Histidine metabolism in Listeria monocytogenes SLCC2479
Subsystem of Path2Models BMID000000142159, a genome-scale metabolic model of Listeria monocytogenes SLCC2479. It holds 11 reactions and 12 genes.
The model assigns no subsystems; reactions are grouped by the KEGG pathway of their KEGG reaction, so a group may be only a fragment of its pathway. Arrows are two-way because the pipeline did not curate directions.

1. 1-(5-phospho-D-ribosyl)-ATP:diphosphate phospho-alpha-D-ribosyl-transferase, EC 2.4.2.17
   ATP + 5-phosphoribosyl diphosphate <-> diphosphate(3-) + 1-(5-phospho-D-ribosyl)-ATP  (intracellular)
   Genes: LMOSLCC2479_0575 or LMOSLCC2479_0576

2. Phosphoribosyl-ATP pyrophosphohydrolase, EC 3.6.1.31
   H(+) + diphosphate(3-) + 1-(5-phosphoribosyl)-5'-AMP <-> 1-(5-phospho-D-ribosyl)-ATP + H2O  (intracellular)
   Genes: LMOSLCC2479_0568

3. 5-Amino-2-oxopentanoate:2-oxoglutarate aminotransferase, EC 2.6.1.9
   3-(imidazol-4-yl)-2-oxopropyl phosphate(2-) + L-glutamate <-> L-histidinol phosphate(1-) + 2-oxoglutarate  (intracellular)
   Genes: LMOSLCC2479_1988

4. L-Histidinol-phosphate phosphohydrolase, EC 3.1.3.15
   L-histidinol(1+) + phosphate <-> L-histidinol phosphate(1-) + H2O  (intracellular)
   Genes: LMOSLCC2479_0577

5. D-erythro-1-(Imidazol-4-yl)glycerol 3-phosphate hydro-lyase, EC 4.2.1.19
   3-(imidazol-4-yl)-2-oxopropyl phosphate(2-) + H2O <-> D-erythro-1-(imidazol-4-yl)glycerol 3-phosphate(2-)  (intracellular)
   Genes: LMOSLCC2479_0573

6. R04558, EC 2.4.2.-, 4.1.3.-
   H(+) + D-erythro-1-(imidazol-4-yl)glycerol 3-phosphate(2-) + 5-amino-1-(5-phospho-D-ribosyl)imidazole-4-carboxamide(2-) + L-glutamate <-> 5-[(5-phospho-1-deoxy-D-ribulos-1-ylimino)methylamino]-1-(5-phospho-D-ribosyl)imidazole-4-carboxamide + L-glutamine zwitterion  (intracellular)
   Genes: LMOSLCC2479_0570 or LMOSLCC2479_0572

7. N-(5'-Phospho-D-ribosylformimino)-5-amino-1- (5''-phospho-D-ribosyl)-4-imidazolecarboxamide ketol-isomerase, EC 5.3.1.16
   1-(5-phospho-D-ribosyl)-5-[(5-phospho-D-ribosylamino)methylideneamino]imidazole-4-carboxamide(4-) <-> 5-[(5-phospho-1-deoxy-D-ribulos-1-ylimino)methylamino]-1-(5-phospho-D-ribosyl)imidazole-4-carboxamide  (intracellular)
   Genes: LMOSLCC2479_0571

8. 1-(5-phospho-D-ribosyl)-AMP 1,6-hydrolase, EC 3.5.4.19
   1-(5-phospho-D-ribosyl)-5-[(5-phospho-D-ribosylamino)methylideneamino]imidazole-4-carboxamide(4-) <-> 1-(5-phosphoribosyl)-5'-AMP + H2O  (intracellular)
   Genes: LMOSLCC2479_0569

9. S-adenosyl-L-methionine:L-histidine N-methyltransferase, EC 2.1.1.-
   H(+) + S-adenosyl-L-homocysteine + N(pros)-methyl-L-histidine <-> L-histidine zwitterion + S-adenosyl-L-methionine  (intracellular)
   Genes: LMOSLCC2479_1767

10. L-histidinal:NAD+ oxidoreductase, EC 1.1.1.23
   H2O + L-histidinal + NAD(+) <-> 2 H(+) + NADH(2-) + L-histidine zwitterion  (intracellular)
   Genes: LMOSLCC2479_0574

11. L-Histidinol:NAD+ oxidoreductase, EC 1.1.1.23
   H(+) + NADH(2-) + L-histidinal <-> L-histidinol(1+) + NAD(+)  (intracellular)
   Genes: LMOSLCC2479_0574